A KEGG organism pathway
Organism: Pseudarthrobacter phenanthrenivorans (Prokaryotes > Bacteria > Actinomycetota > Pseudarthrobacter) (part 5 of 7)
Genes are placed on KEGG's reference pathway by orthology. The organism may not use every step.

Further reactions:
- UDP-2-acetamido-3-amino-2,3-dideoxy-alpha-D-glucuronate <=> UDP-2,3-diacetamido-2,3-dideoxy-alpha-D-glucuronate. Acetyl-CoA + UDP-2-acetamido-3-amino-2,3-dideoxy-alpha-D-glucuronate <=> CoA + UDP-2,3-diacetamido-2,3-dideoxy-alpha-D-glucuronate (R10100, EC 2.3.1.201). Catalysed by UDP-2-acetamido-3-amino-2,3-dideoxy-glucuronate N-acetyltransferase: Asphe3_25630.
- 1D-myo-Inositol 3-phosphate <=> myo-Inositol. 1D-myo-Inositol 3-phosphate + H2O <=> myo-Inositol + Orthophosphate (R01187, EC 3.1.3.25). Catalysed by myo-inositol-1(or 4)-monophosphatase: Asphe3_08490, Asphe3_13070.
- N4-Acetylaminobutanal <=> 4-Acetamidobutanoate. N4-Acetylaminobutanal + NAD+ + H2O <=> 4-Acetamidobutanoate + NADH + H+ (R05050, EC 1.2.1.3). Catalysed by aldehyde dehydrogenase (NAD+): Asphe3_17620.
- 1-Acyl-sn-glycerol 3-phosphate <=> Phosphatidate. Phosphatidate + CoA <=> 1-Acyl-sn-glycerol 3-phosphate + Acyl-CoA (R02241, EC 2.3.1.51). Catalysed by 1-acyl-sn-glycerol-3-phosphate acyltransferase: Asphe3_15180, Asphe3_15340, Asphe3_18000, Asphe3_23800.
- 1,2-Diacyl-sn-glycerol <=> Triacylglycerol. Triacylglycerol + CoA <=> 1,2-Diacyl-sn-glycerol + Acyl-CoA (R02251, EC 2.3.1.20). Catalysed by wax synthase / diacylglycerol O-acyltransferase: Asphe3_34470.
- 2-Hydroxy-7-methoxy-5-methyl-1-naphthoate <=> 2-Hydroxy-7-methoxy-5-methyl-1-naphthoyl-CoA. ATP + 2-Hydroxy-7-methoxy-5-methyl-1-naphthoate + CoA <=> AMP + Diphosphate + 2-Hydroxy-7-methoxy-5-methyl-1-naphthoyl-CoA (R10771, EC 6.2.1.43). Catalysed by 2-hydroxy-7-methoxy-5-methyl-1-naphthoate---CoA ligase: Asphe3_39850.
- 2,5-Dioxopentanoate <=> 2-Oxoglutarate. 2,5-Dioxopentanoate + NADP+ + H2O <=> 2-Oxoglutarate + NADPH + H+ (R00264, EC 1.2.1.26, 1.2.1.3). Catalysed by aldehyde dehydrogenase (NAD+): Asphe3_17620; 2,5-dioxopentanoate dehydrogenase: Asphe3_03360.
- (S)-1-Pyrroline-5-carboxylate <=> L-Proline. L-Proline + NAD+ <=> (S)-1-Pyrroline-5-carboxylate + NADH + H+ (R01248, EC 1.5.1.2). Catalysed by pyrroline-5-carboxylate reductase: Asphe3_32770.
- Benzyl alcohol <=> Benzaldehyde. Benzyl alcohol + NAD+ <=> Benzaldehyde + NADH + H+ (R01763, EC 1.1.1.90). Catalysed by aryl-alcohol dehydrogenase: Asphe3_39910.
- Pectin <=> Pectate. Pectin + n H2O <=> n Methanol + Pectate (R02362, EC 3.1.1.11). Catalysed by pectinesterase: Asphe3_38530.
- 3,4-Dihydroxyphthalate <=> 3,4-Dihydroxybenzoate. 3,4-Dihydroxyphthalate <=> 3,4-Dihydroxybenzoate + CO2 (R01634, EC 4.1.1.69). Catalysed by 3,4-dihydroxyphthalate decarboxylase: Asphe3_40730.
- Phosphatidate <=> CDP-diacylglycerol. CTP + Phosphatidate <=> Diphosphate + CDP-diacylglycerol (R01799, EC 2.7.7.41). Catalysed by phosphatidate cytidylyltransferase: Asphe3_13610.
- Dihydrolipoylprotein <=> Enzyme N6-(dihydrolipoyl)lysine. Dihydrolipoylprotein + Lipoyl-carrier protein E2 <=> Glycine cleavage system H + Enzyme N6-(dihydrolipoyl)lysine (R12432, EC 2.3.1.204). Catalysed by lipoyl-[GcvH]:protein N-lipoyltransferase: Asphe3_20560.
- L-Arogenate <=> L-Phenylalanine. L-Arogenate <=> L-Phenylalanine + H2O + CO2 (R00691, EC 4.2.1.51). Catalysed by prephenate dehydratase: Asphe3_02720, Asphe3_36580.
- N-Acetyl-D-mannosamine <=> N-Acetylneuraminate. N-Acetylneuraminate + Orthophosphate <=> N-Acetyl-D-mannosamine + Phosphoenolpyruvate + H2O (R01804, EC 2.5.1.56). Catalysed by N-acetylneuraminate synthase: Asphe3_30650.
- Nitrate <=> Nitrite. Nitrate + Hydroquinone <=> Nitrite + Quinone + H2O (R09497, EC 1.7.5.1). Catalysed by nitrate reductase / nitrite oxidoreductase, alpha subunit: Asphe3_35240; nitrate reductase / nitrite oxidoreductase, beta subunit: Asphe3_35230; nitrate reductase gamma subunit: Asphe3_35210.
- D-Arginine <=> 5-Guanidino-2-oxopentanoate. D-Arginine + Acceptor + H2O <=> 5-Guanidino-2-oxopentanoate + Ammonia + Reduced acceptor (R11018, EC 1.4.99.6). Catalysed by D-arginine dehydrogenase: Asphe3_13200.
- UDP-alpha-D-galactose <=> UDP-alpha-D-galactofuranose (R00505, EC 5.4.99.9). Catalysed by UDP-galactopyranose mutase: Asphe3_25620.
- Hexadecanoic acid <=> Palmitoyl-CoA. ATP + Hexadecanoic acid + CoA <=> AMP + Palmitoyl-CoA + Diphosphate (R01280, EC 6.2.1.3). Catalysed by long-chain-fatty-acid---CoA ligase: Asphe3_12310, Asphe3_15290.
- D-Ribose 5-phosphate <=> 5-Phospho-alpha-D-ribose 1-diphosphate. ATP + D-Ribose 5-phosphate <=> AMP + 5-Phospho-alpha-D-ribose 1-diphosphate (R01049, EC 2.7.6.1). Catalysed by ribose-phosphate pyrophosphokinase: Asphe3_12460.
- D-Ribose 5-phosphate + D-Glyceraldehyde 3-phosphate + L-Glutamine <=> Pyridoxal phosphate. D-Ribose 5-phosphate + D-Glyceraldehyde 3-phosphate + L-Glutamine <=> Pyridoxal phosphate + L-Glutamate + 3 H2O + Orthophosphate (R10089, EC 4.3.3.6). Catalysed by pyridoxal 5'-phosphate synthase pdxS subunit: Asphe3_20440; pyridoxal 5'-phosphate synthase pdxT subunit: Asphe3_20390.
- 2-Oxoadipate <=> Glutaryl-CoA. 2-Oxoadipate + CoA + NAD+ <=> Glutaryl-CoA + CO2 + NADH + H+ (R01933, EC 1.2.1.-). Catalysed by dihydrolipoyl dehydrogenase: Asphe3_15880.
- 3-Dehydroshikimate <=> 3,4-Dihydroxybenzoate. 3-Dehydroshikimate <=> 3,4-Dihydroxybenzoate + H2O (R01627, EC 4.2.1.118). Catalysed by 3-dehydroshikimate dehydratase: Asphe3_38870.
- Malonyl-[acyl-carrier protein] + Hexadecanoyl-[acp] <=> 3-Oxostearoyl-[acp]. Hexadecanoyl-[acp] + Malonyl-[acyl-carrier protein] <=> 3-Oxostearoyl-[acp] + Acyl-carrier protein + CO2 (R07762, EC 2.3.1.179). Catalysed by 3-oxoacyl-[acyl-carrier-protein] synthase II: Asphe3_23370, Asphe3_40420.
- 3-Oxostearoyl-[acp] <=> (3R)-3-Hydroxyoctadecanoyl-[acyl-carrier protein]. 3-Oxostearoyl-[acp] + NADPH + H+ <=> (3R)-3-Hydroxyoctadecanoyl-[acyl-carrier protein] + NADP+ (R07763, EC 1.1.1.100). Catalysed by 3-oxoacyl-[acyl-carrier protein] reductase: Asphe3_18460, Asphe3_18670, Asphe3_28890.
- Retinol <=> Retinal. Retinol + NAD+ <=> Retinal + NADH + H+ (R02124, EC 1.1.1.1). Catalysed by alcohol dehydrogenase, propanol-preferring: Asphe3_20930, Asphe3_29180.
- CoA <=> Acyl-carrier protein. CoA + Apo-[acyl-carrier protein] <=> Adenosine 3',5'-bisphosphate + Acyl-carrier protein (R01625, EC 2.7.8.7). Catalysed by holo-[acyl-carrier protein] synthase: Asphe3_27520.
- Acetoacetyl-CoA <=> Acetoacetate. Succinyl-CoA + Acetoacetate <=> Succinate + Acetoacetyl-CoA (R00410, EC 2.8.3.5). Catalysed by 3-oxoacid CoA-transferase subunit B: Asphe3_05400, Asphe3_13800.
- Acetoacetyl-CoA <=> (S)-3-Hydroxybutanoyl-CoA. (S)-3-Hydroxybutanoyl-CoA + NADP+ <=> Acetoacetyl-CoA + NADPH + H+ (R01976, EC 1.1.1.157). Catalysed by 3-hydroxybutyryl-CoA dehydrogenase: Asphe3_20040, Asphe3_31880.
- 3-Oxopropanoate <=> beta-Alanine. beta-Alanine + 2-Oxoglutarate <=> 3-Oxopropanoate + L-Glutamate (R00908, EC 2.6.1.19). Catalysed by 4-aminobutyrate aminotransferase / (S)-3-amino-2-methylpropionate transaminase / 5-aminovalerate transaminase: Asphe3_29250.
- Propanoyl-CoA <=> Propanoyl phosphate. Propanoyl-CoA + Orthophosphate <=> Propanoyl phosphate + CoA (R00921, EC 2.3.1.8). Catalysed by phosphate acetyltransferase: Asphe3_31730.
- Propanoyl-CoA <=> 2-Methylacetoacetyl-CoA. Propanoyl-CoA + Acetyl-CoA <=> CoA + 2-Methylacetoacetyl-CoA (R00927, EC 2.3.1.16). Catalysed by acetyl-CoA acyltransferase: Asphe3_16280.
- Propanoyl-CoA <=> Enzyme N6-(S-propyldihydrolipoyl)lysine. Propanoyl-CoA + Enzyme N6-(dihydrolipoyl)lysine <=> CoA + Enzyme N6-(S-propyldihydrolipoyl)lysine (R10998, EC 2.3.1.168). Catalysed by 2-oxoisovalerate dehydrogenase E2 component (dihydrolipoyl transacylase): Asphe3_13740, Asphe3_30510, Asphe3_38490.
- 2-Chloro-3-oxoadipate <=> 2,5-Dichloro-4-oxohex-2-enedioate. 2,5-Dichloro-4-oxohex-2-enedioate + 2 NADH + 2 H+ <=> 2-Chloro-3-oxoadipate + Hydrochloric acid + 2 NAD+ (R06848, EC 1.3.1.32). Catalysed by maleylacetate reductase: Asphe3_40440.
- Fumarate <=> L-Aspartate. L-Aspartate <=> Fumarate + Ammonia (R00490, EC 4.3.1.1). Catalysed by aspartate ammonia-lyase: Asphe3_38040.
- L-Glutamate <=> L-Glutamine. L-Glutamine + H2O <=> L-Glutamate + Ammonia (R00256, EC 3.5.1.2, 6.3.5.5). Catalysed by glutaminase: Asphe3_06720; carbamoyl-phosphate synthase large subunit: Asphe3_19920; carbamoyl-phosphate synthase small subunit: Asphe3_19930; phosphoribosylformylglycinamidine synthase subunit PurQ / glutaminase: Asphe3_05660.
- L-Glutamate <=> D-Glutamate (R00260, EC 5.1.1.3). Catalysed by glutamate racemase: Asphe3_24450.
- 2-Oxoglutarate <=> L-Glutamate. 2 L-Glutamate + NADP+ <=> L-Glutamine + 2-Oxoglutarate + NADPH + H+ (R00114, EC 1.4.1.13). Catalysed by glutamate synthase (NADPH) large chain: Asphe3_16710; glutamate synthase (NADPH) small chain: Asphe3_16720.
- L-Glutamate <=> (S)-1-Pyrroline-5-carboxylate. (S)-1-Pyrroline-5-carboxylate + NAD+ + 2 H2O <=> L-Glutamate + NADH + H+ (R00707, EC 1.2.1.88). Catalysed by RHH-type transcriptional regulator, proline utilization regulon repressor / proline dehydrogenase / delta 1-pyrroline-5-carboxylate dehydrogenase: Asphe3_37370.
- 2-Oxoglutarate <=> L-Glutamate. L-Glutamate + NAD+ + H2O <=> 2-Oxoglutarate + Ammonia + NADH + H+ (R00243, EC 1.4.1.2). Catalysed by glutamate dehydrogenase: Asphe3_25680.
- Glyoxylate <=> 2-Hydroxy-3-oxopropanoate. 2 Glyoxylate <=> 2-Hydroxy-3-oxopropanoate + CO2 (R00013, EC 4.1.1.47). Catalysed by tartronate-semialdehyde synthase: Asphe3_35760.
- (4R)-4-Hydroxy-2-oxoglutarate <=> L-erythro-4-Hydroxyglutamate. L-erythro-4-Hydroxyglutamate + 2-Oxoglutarate <=> (4R)-4-Hydroxy-2-oxoglutarate + L-Glutamate (R05052, EC 2.6.1.1). Catalysed by aspartate aminotransferase: Asphe3_14100, Asphe3_17060, Asphe3_28420; aspartate aminotransferase: Asphe3_29580.
- L-erythro-4-Hydroxyglutamate <=> L-1-Pyrroline-3-hydroxy-5-carboxylate. L-1-Pyrroline-3-hydroxy-5-carboxylate + NAD+ + 2 H2O <=> L-erythro-4-Hydroxyglutamate + NADH + H+ (R04444, EC 1.2.1.88). Catalysed by RHH-type transcriptional regulator, proline utilization regulon repressor / proline dehydrogenase / delta 1-pyrroline-5-carboxylate dehydrogenase: Asphe3_37370.
- L-erythro-4-Hydroxyglutamate <=> L-1-Pyrroline-3-hydroxy-5-carboxylate. L-1-Pyrroline-3-hydroxy-5-carboxylate + NADP+ + 2 H2O <=> L-erythro-4-Hydroxyglutamate + NADPH + H+ (R04445, EC 1.2.1.88). Catalysed by RHH-type transcriptional regulator, proline utilization regulon repressor / proline dehydrogenase / delta 1-pyrroline-5-carboxylate dehydrogenase: Asphe3_37370.
- L-erythro-4-Hydroxyglutamate <=> L-4-Hydroxyglutamate semialdehyde. L-erythro-4-Hydroxyglutamate + NADH + H+ <=> L-4-Hydroxyglutamate semialdehyde + NAD+ + H2O (R05051, EC 1.2.1.88). Catalysed by RHH-type transcriptional regulator, proline utilization regulon repressor / proline dehydrogenase / delta 1-pyrroline-5-carboxylate dehydrogenase: Asphe3_37370.
- Glyoxylate <=> Glycolate. Glycolate + Acceptor <=> Glyoxylate + Reduced acceptor (R00476, EC 1.1.99.14). Catalysed by glycolate dehydrogenase FAD-linked subunit: Asphe3_07820, Asphe3_30780.
- Pyridoxine <=> Pyridoxine phosphate. ATP + Pyridoxine <=> ADP + Pyridoxine phosphate (R01909, EC 2.7.1.35). Catalysed by pyridoxine kinase: Asphe3_06150.
- Hydroxypyruvate <=> 2-Hydroxy-3-oxopropanoate (R01394, EC 5.3.1.22). Catalysed by hydroxypyruvate isomerase: Asphe3_01680, Asphe3_08720, Asphe3_35740.
- Glycine <=> L-Threonine. L-Threonine <=> Glycine + Acetaldehyde (R00751, EC 4.1.2.48). Catalysed by threonine aldolase: Asphe3_16310.
- L-Threonine <=> L-2-Amino-3-oxobutanoic acid. L-Threonine + NAD+ <=> L-2-Amino-3-oxobutanoic acid + NADH + H+ (R01465, EC 1.1.1.103). Catalysed by threonine 3-dehydrogenase: Asphe3_13180.
- Acetate <=> Acetyl-CoA. ATP + Acetate + CoA <=> ADP + Acetyl-CoA + Orthophosphate (R00229, EC 6.2.1.13). Catalysed by acetate---CoA ligase (ADP-forming): Asphe3_39860.
- Acetate <=> Acetyl adenylate. ATP + Acetate <=> Diphosphate + Acetyl adenylate (R00316, EC 6.2.1.1). Catalysed by acetyl-CoA synthetase: Asphe3_00720, Asphe3_32980.
- Acetyl adenylate <=> Acetyl-CoA. Acetyl adenylate + CoA <=> AMP + Acetyl-CoA (R00236, EC 6.2.1.1). Catalysed by acetyl-CoA synthetase: Asphe3_00720, Asphe3_32980.
- Acetaldehyde <=> Acetate. Acetaldehyde + NAD+ + H2O <=> Acetate + NADH + H+ (R00710, EC 1.2.1.3). Catalysed by aldehyde dehydrogenase (NAD+): Asphe3_17620.
- Acetaldehyde <=> Acetate. Acetaldehyde + NADP+ + H2O <=> Acetate + NADPH + H+ (R00711, EC 1.2.1.-). Catalysed by aldehyde dehydrogenase: Asphe3_29190.
- Acetyl phosphate <=> Acetate. Acetyl phosphate + H2O <=> Acetate + Orthophosphate (R00317, EC 3.6.1.7). Catalysed by acylphosphatase: Asphe3_09200.
- Pyruvate <=> Acetyl-CoA. Pyruvate + CoA + NAD+ <=> Acetyl-CoA + CO2 + NADH + H+ (R00209, EC 1.2.1.104). Catalysed by pyruvate dehydrogenase E1 component subunit alpha: Asphe3_00710; pyruvate dehydrogenase E1 component subunit beta: Asphe3_00700; pyruvate dehydrogenase E1 component: Asphe3_23320; dihydrolipoyl dehydrogenase: Asphe3_15880; pyruvate dehydrogenase E2 component (dihydrolipoyllysine-residue acetyltransferase): Asphe3_00690, Asphe3_15870.
- Pyruvate <=> (R)-Lactate. (R)-Lactate + Acceptor <=> Pyruvate + Reduced acceptor (R00297, EC 1.1.99.6). Catalysed by D-lactate dehydrogenase: Asphe3_30740.
- Pyruvate <=> (S)-Lactate. (S)-Lactate + NAD+ <=> Pyruvate + NADH + H+ (R00703, EC 1.1.1.27). Catalysed by L-lactate dehydrogenase: Asphe3_38070.
- Pyruvate <=> L-Cysteine. L-Cysteine + H2O <=> Hydrogen sulfide + Pyruvate + Ammonia (R00782, EC 4.4.1.28). Catalysed by L-cysteine desulfidase: Asphe3_25010.
- L-Cysteate <=> 3-Sulfopyruvate. L-Cysteate + 2-Oxoglutarate <=> 3-Sulfopyruvate + L-Glutamate (R02433, EC 2.6.1.1). Catalysed by aspartate aminotransferase: Asphe3_14100, Asphe3_17060, Asphe3_28420; aspartate aminotransferase: Asphe3_29580.
- D-Alanine <=> D-Alanyl-D-alanine. ATP + 2 D-Alanine <=> ADP + Orthophosphate + D-Alanyl-D-alanine (R01150, EC 6.3.2.4). Catalysed by D-alanine-D-alanine ligase: Asphe3_23780.
- Pyruvate <=> Mercaptopyruvate. Mercaptopyruvate + Thioredoxin <=> Hydrogen sulfide + Pyruvate + Thioredoxin disulfide (R03105, EC 2.8.1.2). Catalysed by thiosulfate/3-mercaptopyruvate sulfurtransferase: Asphe3_16390, Asphe3_25000.
- Pyruvate <=> Acetate. Pyruvate + Ubiquinone + H2O <=> Acetate + Ubiquinol + CO2 (R03145, EC 1.2.5.1). Catalysed by pyruvate dehydrogenase (quinone): Asphe3_07730.
- 3-Sulfinylpyruvate <=> 3-Sulfino-L-alanine. 3-Sulfino-L-alanine + 2-Oxoglutarate <=> 3-Sulfinylpyruvate + L-Glutamate (R02619, EC 2.6.1.1). Catalysed by aspartate aminotransferase: Asphe3_14100, Asphe3_17060, Asphe3_28420; aspartate aminotransferase: Asphe3_29580.
- L-Cysteine + [Enzyme]-cysteine <=> [Enzyme]-S-sulfanylcysteine. [Enzyme]-cysteine + L-Cysteine <=> [Enzyme]-S-sulfanylcysteine + L-Alanine (R07460, EC 2.8.1.7). Catalysed by cysteine desulfurase: Asphe3_24240, Asphe3_25950.
- Mercaptopyruvate <=> L-Cysteine. L-Cysteine + 2-Oxoglutarate <=> Mercaptopyruvate + Glutamate (R00896, EC 2.6.1.1). Catalysed by aspartate aminotransferase: Asphe3_14100, Asphe3_17060, Asphe3_28420; aspartate aminotransferase: Asphe3_29580.
- Phosphoenolpyruvate <=> Pyruvate. Nucleoside triphosphate + Pyruvate <=> NDP + Phosphoenolpyruvate (R02320, EC 2.7.1.40). Catalysed by pyruvate kinase: Asphe3_16730.
- Oxaloacetate <=> L-Aspartate. L-Aspartate + H2O + Oxygen <=> Oxaloacetate + Ammonia + Hydrogen peroxide (R00357, EC 1.4.3.16). Catalysed by L-aspartate oxidase: Asphe3_24260.
- 2-Oxoglutarate <=> Succinyl-CoA. 2-Oxoglutarate + CoA + NAD+ <=> Succinyl-CoA + CO2 + NADH + H+ (R08549, EC 1.2.1.105). Catalysed by dihydrolipoyl dehydrogenase: Asphe3_15880; multifunctional 2-oxoglutarate metabolism enzyme: Asphe3_25090.
- D-Glutamate <=> D-Glutamine. D-Glutamine + H2O <=> D-Glutamate + Ammonia (R01579, EC 3.5.1.2). Catalysed by glutaminase: Asphe3_06720; phosphoribosylformylglycinamidine synthase subunit PurQ / glutaminase: Asphe3_05660.
- Succinate semialdehyde <=> 2,4-Dihydroxyhept-2-enedioate. Succinate semialdehyde + Pyruvate <=> 2,4-Dihydroxyhept-2-enedioate (R01647, EC 4.1.2.52). Catalysed by 4-hydroxy-2-oxoheptanedioate aldolase: Asphe3_10860, Asphe3_35030.
- 2-Hydroxy-6-oxoocta-2,4,7-trienoate <=> 3-Vinylcatechol. 3-Vinylcatechol + Oxygen <=> 2-Hydroxy-6-oxoocta-2,4,7-trienoate (R05404, EC 1.13.11.2). Catalysed by catechol 2,3-dioxygenase: Asphe3_01960, Asphe3_40510; catechol 2,3-dioxygenase: Asphe3_22180, Asphe3_23530.
- 2-Methylpropanoyl-CoA <=> 2-Methylprop-2-enoyl-CoA. 2-Methylpropanoyl-CoA + Acceptor <=> 2-Methylprop-2-enoyl-CoA + Reduced acceptor (R02661, EC 1.3.8.5). Catalysed by short-chain 2-methylacyl-CoA dehydrogenase: Asphe3_13780.
- 2-Methylprop-2-enoyl-CoA <=> (S)-3-Hydroxyisobutyryl-CoA. 2-Methylprop-2-enoyl-CoA + H2O <=> (S)-3-Hydroxyisobutyryl-CoA (R04224, EC 4.2.1.17). Catalysed by enoyl-CoA hydratase: Asphe3_05250.
- (S)-3-Hydroxyisobutyrate <=> (S)-Methylmalonate semialdehyde. (S)-3-Hydroxyisobutyrate + NAD+ <=> (S)-Methylmalonate semialdehyde + NADH + H+ (R05066, EC 1.1.1.31). Catalysed by 3-hydroxyisobutyrate dehydrogenase: Asphe3_04100, Asphe3_05240, Asphe3_13310.
- (S)-Methylmalonate semialdehyde <=> Propanoyl-CoA. (S)-Methylmalonate semialdehyde + CoA + NAD+ <=> Propanoyl-CoA + CO2 + NADH + H+ (R00935, EC 1.2.1.27). Catalysed by malonate-semialdehyde dehydrogenase (acetylating) / methylmalonate-semialdehyde dehydrogenase: Asphe3_05220, Asphe3_08620, Asphe3_13320.
- (S)-Methylmalonate semialdehyde <=> Methylmalonate. (S)-Methylmalonate semialdehyde + NAD+ + H2O <=> Methylmalonate + NADH + H+ (R03869, EC 1.2.1.3). Catalysed by aldehyde dehydrogenase (NAD+): Asphe3_17620.
- (S)-Methylmalonate semialdehyde <=> L-3-Aminoisobutanoate. L-3-Aminoisobutanoate + 2-Oxoglutarate <=> (S)-Methylmalonate semialdehyde + L-Glutamate (R04188, EC 2.6.1.22). Catalysed by 4-aminobutyrate aminotransferase / (S)-3-amino-2-methylpropionate transaminase / 5-aminovalerate transaminase: Asphe3_29250.
- 2-Methylpropanoyl-CoA <=> [Dihydrolipoyllysine-residue (2-methylpropanoyl)transferase] S-(2-methylpropanoyl)dihydrolipoyllysine. 2-Methylpropanoyl-CoA + Enzyme N6-(dihydrolipoyl)lysine <=> CoA + [Dihydrolipoyllysine-residue (2-methylpropanoyl)transferase] S-(2-methylpropanoyl)dihydrolipoyllysine (R02662, EC 2.3.1.168). Catalysed by 2-oxoisovalerate dehydrogenase E2 component (dihydrolipoyl transacylase): Asphe3_13740, Asphe3_30510, Asphe3_38490.
- 2,5-Dihydroxybenzoate <=> Maleylpyruvate. 2,5-Dihydroxybenzoate + Oxygen <=> Maleylpyruvate (R02656, EC 1.13.11.4). Catalysed by gentisate 1,2-dioxygenase: Asphe3_39840.
- Maleylpyruvate <=> 3-Fumarylpyruvate (R03868, EC 5.2.1.4). Catalysed by maleylpyruvate isomerase: Asphe3_14820, Asphe3_35070, Asphe3_39820.
- 3-Fumarylpyruvate <=> Fumarate + Pyruvate. 3-Fumarylpyruvate + H2O <=> Fumarate + Pyruvate (R01085, EC 3.7.1.5). Catalysed by acylpyruvate hydrolase: Asphe3_39830.
- L-Phenylalanine <=> 2-Phenylacetamide. L-Phenylalanine + Oxygen <=> 2-Phenylacetamide + CO2 (R00698, EC 1.11.1.21). Catalysed by catalase-peroxidase: Asphe3_34940.
- Mandelonitrile <=> Prunasin. Prunasin + H2O <=> Mandelonitrile + D-Glucose (R02558, EC 3.2.1.21). Catalysed by beta-glucosidase: Asphe3_30200; beta-glucosidase: Asphe3_00610, Asphe3_16900, Asphe3_28240, Asphe3_33600.
- Prunasin <=> Amygdalin. Prunasin + D-Glucose <=> Amygdalin + H2O (R02985, EC 3.2.1.21). Catalysed by beta-glucosidase: Asphe3_30200; beta-glucosidase: Asphe3_00610, Asphe3_16900, Asphe3_28240, Asphe3_33600.
- Isoquercitrin <=> Rutin. Rutin + H2O <=> Isoquercitrin + beta-L-Rhamnose (R13063, EC 3.2.1.40). Catalysed by alpha-L-rhamnosidase: Asphe3_16960, Asphe3_16980, Asphe3_32500.
- Quercetin <=> Isoquercitrin. Isoquercitrin + H2O <=> Quercetin + beta-D-Glucose (R13065, EC 3.2.1.21). Catalysed by beta-glucosidase: Asphe3_30200; beta-glucosidase: Asphe3_00610, Asphe3_16900, Asphe3_28240, Asphe3_33600.
- 4-Coumaryl alcohol <=> p-Hydroxyphenyl lignin (R04007, EC 1.11.1.21). Catalysed by catalase-peroxidase: Asphe3_34940.
- Coniferyl alcohol <=> Guaiacyl lignin (R02596, EC 1.11.1.21). Catalysed by catalase-peroxidase: Asphe3_34940.
- Sinapyl alcohol <=> Syringyl lignin (R03919, EC 1.11.1.21). Catalysed by catalase-peroxidase: Asphe3_34940.
- Itaconate <=> Itaconyl-CoA. ATP + Itaconate + CoA <=> ADP + Orthophosphate + Itaconyl-CoA (R02404, EC 6.2.1.5). Catalysed by succinyl-CoA synthetase alpha subunit: Asphe3_08550; succinyl-CoA synthetase beta subunit: Asphe3_08540.
- 2-Deoxy-5-keto-D-gluconic acid 6-phosphate <=> 2-Deoxy-5-keto-D-gluconic acid. 2-Deoxy-5-keto-D-gluconic acid + ATP <=> 2-Deoxy-5-keto-D-gluconic acid 6-phosphate + ADP (R05661, EC 2.7.1.92). Catalysed by 5-dehydro-2-deoxygluconokinase: Asphe3_08590.
- D-Fructose 6-phosphate <=> D-Fructose 1,6-bisphosphate. Diphosphate + D-Fructose 6-phosphate <=> Orthophosphate + D-Fructose 1,6-bisphosphate (R00764, EC 2.7.1.90). Catalysed by ATP-dependent phosphofructokinase / diphosphate-dependent phosphofructokinase: Asphe3_28480.
- D-Ribulose 5-phosphate <=> D-Ribulose. ATP + D-Ribulose <=> ADP + D-Ribulose 5-phosphate (R01526, EC 2.7.1.16). Catalysed by L-ribulokinase: Asphe3_03640.
- GTP <=> Guanosine 3'-diphosphate 5'-triphosphate. ATP + GTP <=> AMP + Guanosine 3'-diphosphate 5'-triphosphate (R00429, EC 2.7.6.5). Catalysed by GTP diphosphokinase / guanosine-3',5'-bis(diphosphate) 3'-diphosphatase: Asphe3_20310.
- Guanosine 3'-diphosphate 5'-triphosphate <=> Guanosine 3',5'-bis(diphosphate). Guanosine 3'-diphosphate 5'-triphosphate + H2O <=> Guanosine 3',5'-bis(diphosphate) + Orthophosphate (R03409, EC 3.6.1.11, 3.6.1.40). Catalysed by exopolyphosphatase / guanosine-5'-triphosphate,3'-diphosphate pyrophosphatase: Asphe3_11820, Asphe3_32780.
- Guanosine 3',5'-bis(diphosphate) <=> GDP. Guanosine 3',5'-bis(diphosphate) + H2O <=> GDP + Diphosphate (R00336, EC 3.1.7.2). Catalysed by GTP diphosphokinase / guanosine-3',5'-bis(diphosphate) 3'-diphosphatase: Asphe3_20310.
- GDP <=> GTP. GTP + Pyruvate <=> GDP + Phosphoenolpyruvate (R00430, EC 2.7.1.40). Catalysed by pyruvate kinase: Asphe3_16730.
- GTP <=> 3',5'-Cyclic GMP. GTP <=> 3',5'-Cyclic GMP + Diphosphate (R00434, EC 4.6.1.1). Catalysed by adenylate cyclase: Asphe3_12940.
- Guanosine <=> Guanine. Guanosine + H2O <=> Guanine + D-Ribose (R01677, EC 3.2.2.1). Catalysed by purine nucleosidase: Asphe3_16230.
- Guanine <=> GMP. GMP + Diphosphate <=> Guanine + 5-Phospho-alpha-D-ribose 1-diphosphate (R01229, EC 2.4.2.8). Catalysed by hypoxanthine phosphoribosyltransferase: Asphe3_02870.
- Xanthosine <=> Xanthine. Xanthosine + H2O <=> Xanthine + D-Ribose (R02143, EC 3.2.2.1). Catalysed by purine nucleosidase: Asphe3_16230.
- Xanthine <=> Xanthosine 5'-phosphate. Xanthosine 5'-phosphate + Diphosphate <=> Xanthine + 5-Phospho-alpha-D-ribose 1-diphosphate (R02142, EC 2.4.2.8). Catalysed by hypoxanthine phosphoribosyltransferase: Asphe3_02870.
- Xanthosine 5'-phosphate <=> Xanthosine. Xanthosine 5'-phosphate + H2O <=> Xanthosine + Orthophosphate (R02719, EC 3.1.3.5). Catalysed by 5'-nucleotidase: Asphe3_07350; 5'-nucleotidase: Asphe3_05480.
- Xanthosine <=> Xanthine. Xanthosine + Orthophosphate <=> Xanthine + alpha-D-Ribose 1-phosphate (R02297, EC 2.4.2.1). Catalysed by purine-nucleoside phosphorylase: Asphe3_12660.
- dGTP <=> dGMP. dGTP + H2O <=> dGMP + Diphosphate (R01855, EC 3.6.1.-). Catalysed by XTP/dITP diphosphohydrolase: Asphe3_24420.
- dGTP <=> Deoxyguanosine. dGTP + H2O <=> Deoxyguanosine + Triphosphate (R01856, EC 3.1.5.1). Catalysed by dGTPase: Asphe3_13430.
- Deoxyguanosine <=> dGMP. dGMP + H2O <=> Deoxyguanosine + Orthophosphate (R01968, EC 3.1.3.5). Catalysed by 5'-nucleotidase: Asphe3_07350; 5'-nucleotidase: Asphe3_05480.
- Deoxyguanosine <=> Guanine. Deoxyguanosine + Orthophosphate <=> Guanine + 2-Deoxy-D-ribose 1-phosphate (R01969, EC 2.4.2.1). Catalysed by purine-nucleoside phosphorylase: Asphe3_12660.
- Dihydrofolate <=> Folate. Dihydrofolate + NAD+ <=> Folate + NADH + H+ (R02235, EC 1.5.1.3). Catalysed by dihydrofolate reductase: Asphe3_28610.
- Folate <=> Tetrahydrofolate. Tetrahydrofolate + 2 NAD+ <=> Folate + 2 NADH + 2 H+ (R00937, EC 1.5.1.3). Catalysed by dihydrofolate reductase: Asphe3_28610.
- Tetrahydrofolate <=> 10-Formyltetrahydrofolate. 10-Formyltetrahydrofolate + H2O <=> Formate + Tetrahydrofolate (R00944, EC 3.5.1.10). Catalysed by formyltetrahydrofolate deformylase: Asphe3_02100, Asphe3_02280, Asphe3_11480.
- Folinic acid <=> 5,10-Methenyltetrahydrofolate. ATP + Folinic acid + H+ <=> ADP + Orthophosphate + 5,10-Methenyltetrahydrofolate (R02301, EC 6.3.3.2). Catalysed by 5-formyltetrahydrofolate cyclo-ligase: Asphe3_27100.
- Tetrahydrofolate <=> 10-Formyltetrahydrofolate. L-Methionyl-tRNA + 10-Formyltetrahydrofolate <=> Tetrahydrofolate + N-Formylmethionyl-tRNA (R03940, EC 2.1.2.9). Catalysed by methionyl-tRNA formyltransferase: Asphe3_16500.
- Tetrahydrofolate <=> 5,10-Methenyltetrahydrofolate. 5'-Phosphoribosylglycinamide + 5,10-Methenyltetrahydrofolate + H2O <=> 5'-Phosphoribosyl-N-formylglycinamide + Tetrahydrofolate (R04326, EC 2.1.2.2). Catalysed by phosphoribosylglycinamide formyltransferase 1: Asphe3_11270.
- Folate <=> Tetrahydrofolate. Tetrahydrofolate + 2 NADP+ <=> Folate + 2 NADPH + 2 H+ (R00940, EC 1.5.1.3). Catalysed by dihydrofolate reductase: Asphe3_28610.
- Dihydrofolate <=> Folate. Dihydrofolate + NADP+ <=> Folate + NADPH + H+ (R02236, EC 1.5.1.3). Catalysed by dihydrofolate reductase: Asphe3_28610.
- L-Methionine <=> Methanethiol. O-Acetyl-L-homoserine + Methanethiol <=> L-Methionine + Acetate (R00651, EC 2.5.1.49). Catalysed by O-acetylhomoserine (thiol)-lyase: Asphe3_13260.
- Thiosulfate <=> Sulfite. Thiosulfate + Cyanide ion <=> Sulfite + Thiocyanate (R01931, EC 2.8.1.1). Catalysed by thiosulfate/3-mercaptopyruvate sulfurtransferase: Asphe3_16390, Asphe3_25000.
- Adenylyl sulfate <=> P1,P4-Bis(5'-adenosyl)tetraphosphate. Adenylyl sulfate + ATP <=> Sulfate + P1,P4-Bis(5'-adenosyl)tetraphosphate (R01618, EC 2.7.7.53). Catalysed by ATP adenylyltransferase: Asphe3_20460.
- Adenosine <=> Adenine. Adenosine + H2O <=> Adenine + D-Ribose (R01245, EC 3.2.2.1). Catalysed by purine nucleosidase: Asphe3_16230.
- Adenosine <=> Adenine. Adenosine + Orthophosphate <=> Adenine + alpha-D-Ribose 1-phosphate (R01561, EC 2.4.2.1). Catalysed by purine-nucleoside phosphorylase: Asphe3_12660; purine-nucleoside/S-methyl-5'-thioadenosine phosphorylase / adenosine deaminase: Asphe3_15560.
- P1,P4-Bis(5'-adenosyl)tetraphosphate <=> ADP. ADP + ATP <=> Orthophosphate + P1,P4-Bis(5'-adenosyl)tetraphosphate (R00126, EC 2.7.7.53). Catalysed by ATP adenylyltransferase: Asphe3_20460.
- ATP <=> 3',5'-Cyclic AMP. ATP <=> 3',5'-Cyclic AMP + Diphosphate (R00089, EC 4.6.1.1). Catalysed by adenylate cyclase: Asphe3_12940.
- 3',5'-Cyclic AMP <=> AMP. 3',5'-Cyclic AMP + H2O <=> AMP (R00191, EC 3.1.4.53). Catalysed by 3',5'-cyclic-AMP phosphodiesterase: Asphe3_05900.
- dATP <=> dADP. dATP + Pyruvate <=> dADP + Phosphoenolpyruvate (R01138, EC 2.7.1.40). Catalysed by pyruvate kinase: Asphe3_16730.
- dADP <=> dAMP. ATP + dAMP <=> ADP + dADP (R01547, EC 2.7.4.3). Catalysed by adenylate kinase: Asphe3_27930, Asphe3_33690, Asphe3_39810.
- dAMP <=> Deoxyadenosine. dAMP + H2O <=> Deoxyadenosine + Orthophosphate (R02088, EC 3.1.3.5). Catalysed by 5'-nucleotidase: Asphe3_07350; 5'-nucleotidase: Asphe3_05480.
- Deoxyadenosine <=> Deoxyinosine. Deoxyadenosine + H2O <=> Deoxyinosine + Ammonia (R02556, EC 3.5.4.4). Catalysed by adenosine deaminase: Asphe3_11770.
- Deoxyadenosine <=> Adenine. Deoxyadenosine + Orthophosphate <=> Adenine + 2-Deoxy-D-ribose 1-phosphate (R02557, EC 2.4.2.1). Catalysed by purine-nucleoside phosphorylase: Asphe3_12660.
- Methanesulfonic acid <=> Sulfite. Methanesulfonic acid + Reduced FMN + Oxygen <=> FMN + Sulfite + H2O + Formaldehyde (R10206, EC 1.14.14.34, 1.14.14.5). Catalysed by FMN reductase: Asphe3_39270.
- Inosine <=> Hypoxanthine. Inosine + H2O <=> Hypoxanthine + D-Ribose (R01770, EC 3.2.2.1). Catalysed by purine nucleosidase: Asphe3_16230.
- Hypoxanthine <=> Adenine. Adenine + H2O <=> Hypoxanthine + Ammonia (R01244, EC 3.5.4.2). Catalysed by adenine deaminase: Asphe3_09180.
- Hypoxanthine <=> Deoxyinosine. Deoxyinosine + Orthophosphate <=> Hypoxanthine + 2-Deoxy-D-ribose 1-phosphate (R02748, EC 2.4.2.1). Catalysed by purine-nucleoside phosphorylase: Asphe3_12660.
- IMP <=> Hypoxanthine. IMP + Diphosphate <=> Hypoxanthine + 5-Phospho-alpha-D-ribose 1-diphosphate (R01132, EC 2.4.2.8). Catalysed by hypoxanthine phosphoribosyltransferase: Asphe3_02870.
- Dimethylallyl diphosphate <=> tRNA containing 6-isopentenyladenosine. Dimethylallyl diphosphate + tRNA adenine <=> Diphosphate + tRNA containing 6-isopentenyladenosine (R01122, EC 2.5.1.75). Catalysed by tRNA dimethylallyltransferase: Asphe3_14460.
- 3-Methyl-2-oxobutanoic acid <=> L-Valine. L-Valine + Pyruvate <=> 3-Methyl-2-oxobutanoic acid + L-Alanine (R01215, EC 2.6.1.66). Catalysed by alanine-synthesizing transaminase: Asphe3_26910, Asphe3_39030.
- 3-Methyl-2-oxobutanoic acid <=> [Dihydrolipoyllysine-residue (2-methylpropanoyl)transferase] S-(2-methylpropanoyl)dihydrolipoyllysine. 3-Methyl-2-oxobutanoic acid + Enzyme N6-(lipoyl)lysine <=> [Dihydrolipoyllysine-residue (2-methylpropanoyl)transferase] S-(2-methylpropanoyl)dihydrolipoyllysine + CO2 (R01701, EC 1.2.4.4). Catalysed by 2-oxoisovalerate dehydrogenase E1 component subunit alpha: Asphe3_13720, Asphe3_30530, Asphe3_38510; 2-oxoisovalerate dehydrogenase E1 component subunit beta: Asphe3_13730, Asphe3_30520, Asphe3_38500.
- 2-Oxobutanoate <=> 2-(alpha-Hydroxypropyl)thiamine diphosphate. 2-Oxobutanoate + Thiamin diphosphate <=> 2-(alpha-Hydroxypropyl)thiamine diphosphate + CO2 (R10996, EC 1.2.4.4). Catalysed by 2-oxoisovalerate dehydrogenase E1 component subunit alpha: Asphe3_13720, Asphe3_30530, Asphe3_38510; 2-oxoisovalerate dehydrogenase E1 component subunit beta: Asphe3_13730, Asphe3_30520, Asphe3_38500.
- 2-(alpha-Hydroxypropyl)thiamine diphosphate <=> Enzyme N6-(S-propyldihydrolipoyl)lysine. 2-(alpha-Hydroxypropyl)thiamine diphosphate + Enzyme N6-(lipoyl)lysine <=> Enzyme N6-(S-propyldihydrolipoyl)lysine + Thiamin diphosphate (R10997, EC 1.2.4.4). Catalysed by 2-oxoisovalerate dehydrogenase E1 component subunit alpha: Asphe3_13720, Asphe3_30530, Asphe3_38510; 2-oxoisovalerate dehydrogenase E1 component subunit beta: Asphe3_13730, Asphe3_30520, Asphe3_38500.
- (S)-3-Methyl-2-oxopentanoic acid <=> [Dihydrolipoyllysine-residue (2-methylpropanoyl)transferase] S-(2-methylbutanoyl)dihydrolipoyllysine. (S)-3-Methyl-2-oxopentanoic acid + Enzyme N6-(lipoyl)lysine <=> [Dihydrolipoyllysine-residue (2-methylpropanoyl)transferase] S-(2-methylbutanoyl)dihydrolipoyllysine + CO2 (R04225, EC 1.2.4.4). Catalysed by 2-oxoisovalerate dehydrogenase E1 component subunit alpha: Asphe3_13720, Asphe3_30530, Asphe3_38510; 2-oxoisovalerate dehydrogenase E1 component subunit beta: Asphe3_13730, Asphe3_30520, Asphe3_38500.
- (S)-2-Methylbutanoyl-CoA <=> [Dihydrolipoyllysine-residue (2-methylpropanoyl)transferase] S-(2-methylbutanoyl)dihydrolipoyllysine. (S)-2-Methylbutanoyl-CoA + Enzyme N6-(dihydrolipoyl)lysine <=> CoA + [Dihydrolipoyllysine-residue (2-methylpropanoyl)transferase] S-(2-methylbutanoyl)dihydrolipoyllysine (R03174, EC 2.3.1.168). Catalysed by 2-oxoisovalerate dehydrogenase E2 component (dihydrolipoyl transacylase): Asphe3_13740, Asphe3_30510, Asphe3_38490.
- alpha-D-Glucose <=> D-Fructose (R00878, EC 5.3.1.5). Catalysed by xylose isomerase: Asphe3_17370, Asphe3_23000.
- D-Fructose <=> D-Fructose 6-phosphate. ATP + D-Fructose <=> ADP + D-Fructose 6-phosphate (R00760, EC 2.7.1.4). Catalysed by fructokinase: Asphe3_01600, Asphe3_30440.
- D-Fructose 1-phosphate <=> Glycerone phosphate. D-Fructose 1-phosphate <=> Glycerone phosphate + D-Glyceraldehyde (R02568, EC 4.1.2.13). Catalysed by fructose-bisphosphate aldolase, class II: Asphe3_05500.
- D-Fructose 1-phosphate <=> D-Fructose 1,6-bisphosphate. ATP + D-Fructose 1-phosphate <=> ADP + D-Fructose 1,6-bisphosphate (R13203, EC 2.7.1.56). Catalysed by 1-phosphofructokinase: Asphe3_04300.
- D-Fructose <=> D-Fructose 1-phosphate. Protein N(pi)-phospho-L-histidine + D-Fructose <=> Protein histidine + D-Fructose 1-phosphate (R03232, EC 2.7.1.202). Catalysed by fructose PTS system EIIA component: Asphe3_27170; fructose PTS system EIIBC or EIIC component: Asphe3_04290.
- alpha-D-Glucose <=> beta-D-Glucose (R01602, EC 5.1.3.3). Catalysed by aldose 1-epimerase: Asphe3_11950, Asphe3_23070.
- beta-D-Glucose <=> beta-D-Glucose 6-phosphate. ATP + beta-D-Glucose <=> ADP + beta-D-Glucose 6-phosphate (R01600, EC 2.7.1.2). Catalysed by glucokinase: Asphe3_15300.

The pathway described above: Metabolic pathways - Pseudarthrobacter phenanthrenivorans
KEGG pathway apn01100
